One subsystem of EMBL GEMs Centipeda periodontii DSM 2778, a genome-scale metabolic model of Centipeda periodontii DSM 2778: 3 reactions and 3 genes.
The model file names no subsystems; reactions are grouped by the subsystem or pathway that their identifiers have in BiGG, VMH, KEGG or MetaCyc, so a group may be only a fragment of its pathway.

1. ACP1 FMN, EC 3.1.3.2
   FMN + H2O => Phosphate + Riboflavin  (cytosol)
   Genes: WP_040395531.1

2. GTP cyclohydrolase II
   GTP + 3 H2O => Formate + 2 H+ + Diphosphate + 2 5 Diamino 6 hydroxy 4 5 phosphoribosylamino pyrimidine  (cytosol)
   Genes: WP_040395163.1

3. Diaminohydroxyphosphoribosylaminopyrimidine deaminase
   H+ + H2O + 2 5 Diamino 6 hydroxy 4 5 phosphoribosylamino pyrimidine => 5-Amino-6-(5'-phosphoribosylamino)uracil + Ammonium  (cytosol)
   Genes: WP_040395168.1

Genes: WP_040395531.1, WP_040395168.1, WP_040395163.1

Subsystem: Riboflavin metabolism